# Biosynthesis of cofactors - Amycolatopsis mongoliensis (part 1 of 2)
KEGG pathway amog01240
Organism: Amycolatopsis mongoliensis (Prokaryotes > Bacteria > Actinomycetota > Amycolatopsis)
The steps and any description are KEGG's general ones. This genome's genes are matched to them by orthology.
Class: Pathway map

## Heme biosynthesis, plants and bacteria, glutamate => heme (module M00121, complete in this genome)
1. L-Glutamate => L-Glutamyl-tRNA(Glu). tRNA(Glu) + L-Glutamate + ATP <=> L-Glutamyl-tRNA(Glu) + Diphosphate + AMP (R05578, EC 6.1.1.17). Catalysed by glutamyl-tRNA synthetase: gltX (QRX60_02170).
2. L-Glutamyl-tRNA(Glu) => (S)-4-Amino-5-oxopentanoate. L-Glutamyl-tRNA(Glu) + NADPH + H+ <=> (S)-4-Amino-5-oxopentanoate + tRNA(Glu) + NADP+ (R04109, EC 1.2.1.70). Catalysed by glutamyl-tRNA reductase: QRX60_08855.
3. (S)-4-Amino-5-oxopentanoate => 5-Aminolevulinate. 5-Aminolevulinate <=> (S)-4-Amino-5-oxopentanoate (R02272, EC 5.4.3.8). Catalysed by glutamate-1-semialdehyde 2,1-aminomutase: QRX60_08425, hemL (QRX60_08795).
4. 5-Aminolevulinate => Porphobilinogen. 2 5-Aminolevulinate <=> Porphobilinogen + 2 H2O (R00036, EC 4.2.1.24). Catalysed by porphobilinogen synthase: hemB (QRX60_08840).
5. Porphobilinogen => Hydroxymethylbilane. 4 Porphobilinogen + H2O <=> Hydroxymethylbilane + 4 Ammonia (R00084, EC 2.5.1.61). Catalysed by hydroxymethylbilane synthase: hemC (QRX60_08850).
6. Hydroxymethylbilane => Uroporphyrinogen III. Hydroxymethylbilane <=> Uroporphyrinogen III + H2O (R03165, EC 4.2.1.75). Catalysed by uroporphyrinogen-III synthase: QRX60_05660, QRX60_05680; uroporphyrinogen III methyltransferase / synthase: QRX60_08845.
7. Uroporphyrinogen III => Coproporphyrinogen III. Uroporphyrinogen III <=> Coproporphyrinogen III + 4 CO2 (R03197, EC 4.1.1.37). Catalysed by uroporphyrinogen decarboxylase: hemE (QRX60_27010).
8. Coproporphyrinogen III => Protoporphyrinogen IX. Coproporphyrinogen III + Oxygen <=> Protoporphyrinogen IX + 2 CO2 + 2 H2O (R03220, EC 1.3.3.3). Catalysed by coproporphyrinogen III oxidase: QRX60_27845.
9. Protoporphyrinogen IX => Protoporphyrin. Protoporphyrinogen IX + 3 Oxygen <=> Protoporphyrin + 3 Hydrogen peroxide (R03222, EC 1.3.3.4). Catalysed by protoporphyrinogen/coproporphyrinogen III oxidase: hemG (QRX60_27015). Alternatively: Protoporphyrinogen IX + 3 Quinone <=> Protoporphyrin + 3 Hydroquinone (R09489, EC 1.3.5.3). Catalysed by menaquinone-dependent protoporphyrinogen oxidase: QRX60_31195, QRX60_34610, QRX60_41385, QRX60_44545.
10. Protoporphyrin => Heme. Protoporphyrin + Fe2+ <=> Heme + 2 H+ (R00310, EC 4.98.1.1). Catalysed by protoporphyrin/coproporphyrin ferrochelatase: QRX60_38685.

## Cobalamin biosynthesis, cobyrinate a,c-diamide => cobalamin (module M00122, complete in this genome)
1. Cob(II)yrinate a,c diamide => Adenosyl cobyrinate a,c diamide. 2 ATP + 2 Cob(II)yrinate a,c diamide + [Reduced NADPH---hemoprotein reductase] <=> 2 Triphosphate + 2 Adenosyl cobyrinate a,c diamide + [Oxidized NADPH---hemoprotein reductase] (R12184, EC 2.5.1.17). Catalysed by cob(I)alamin adenosyltransferase: QRX60_20615; cob(I)alamin adenosyltransferase: cobO (QRX60_23710).
2. Adenosyl cobyrinate a,c diamide => Adenosyl cobyrinate hexaamide. Adenosyl cobyrinate a,c diamide + 4 L-Glutamine + 4 ATP + 4 H2O <=> Adenosyl cobyrinate hexaamide + 4 L-Glutamate + 4 Orthophosphate + 4 ADP (R05225, EC 6.3.5.10). Catalysed by adenosylcobyric acid synthase: QRX60_23755.
3. Adenosyl cobyrinate hexaamide => Adenosyl cobinamide. ATP + Adenosyl cobyrinate hexaamide + (R)-1-Aminopropan-2-ol <=> ADP + Orthophosphate + Adenosyl cobinamide (R07302, EC 6.3.1.10). Catalysed by adenosylcobinamide-phosphate synthase: QRX60_05485, QRX60_23750.
4. Adenosyl cobinamide => Adenosyl cobinamide phosphate. Adenosyl cobinamide + ATP <=> Adenosyl cobinamide phosphate + ADP (R05221, EC 2.7.1.156). Catalysed by adenosylcobinamide kinase / adenosylcobinamide-phosphate guanylyltransferase: QRX60_23745. Alternatively: Adenosyl cobinamide + GTP <=> Adenosyl cobinamide phosphate + GDP (R06558, EC 2.7.1.156). Catalysed by adenosylcobinamide kinase / adenosylcobinamide-phosphate guanylyltransferase: QRX60_23745.
- Alternative to steps 3-4: Adenosyl cobyrinate hexaamide => Adenosyl cobinamide phosphate. Adenosyl cobyrinate hexaamide + D-1-Aminopropan-2-ol O-phosphate + ATP <=> Adenosyl cobinamide phosphate + ADP + Orthophosphate (R06529, EC 6.3.1.10). Catalysed by adenosylcobinamide-phosphate synthase: QRX60_05485, QRX60_23750.
5. Adenosyl cobinamide phosphate => Adenosine-GDP-cobinamide. Adenosyl cobinamide phosphate + GTP <=> Adenosine-GDP-cobinamide + Diphosphate (R05222, EC 2.7.7.62). Catalysed by adenosylcobinamide kinase / adenosylcobinamide-phosphate guanylyltransferase: QRX60_23745.
6. New starting compound: Dimethylbenzimidazole => N1-(5-Phospho-alpha-D-ribosyl)-5,6-dimethylbenzimidazole. Nicotinate D-ribonucleotide + Dimethylbenzimidazole <=> Nicotinate + N1-(5-Phospho-alpha-D-ribosyl)-5,6-dimethylbenzimidazole + H+ (R04148, EC 2.4.2.21). Catalysed by nicotinate-nucleotide--dimethylbenzimidazole phosphoribosyltransferase: cobT (QRX60_23740), cobT (QRX60_24645).
7. N1-(5-Phospho-alpha-D-ribosyl)-5,6-dimethylbenzimidazole => alpha-Ribazole. N1-(5-Phospho-alpha-D-ribosyl)-5,6-dimethylbenzimidazole + H2O <=> alpha-Ribazole + Orthophosphate (R04594, EC 3.1.3.73). Catalysed by ribonuclease H / adenosylcobalamin/alpha-ribazole phosphatase: QRX60_05450.
8. Adenosine-GDP-cobinamide + alpha-Ribazole => Cobamide coenzyme. Cobamide coenzyme + GMP <=> Adenosine-GDP-cobinamide + alpha-Ribazole (R05223, EC 2.7.8.26). Catalysed by adenosylcobinamide-GDP ribazoletransferase: QRX60_23735.

## Heme biosynthesis, bacteria, glutamyl-tRNA => coproporphyrin III => heme (module M00926, complete in this genome)
1. L-Glutamyl-tRNA(Glu) => (S)-4-Amino-5-oxopentanoate. Reaction R04109 (QRX60_08855), as in step 2 of module M00121.
2. (S)-4-Amino-5-oxopentanoate => 5-Aminolevulinate. Reaction R02272 (QRX60_08425, hemL), as in step 3 of module M00121.
3. 5-Aminolevulinate => Porphobilinogen. Reaction R00036 (hemB), as in step 4 of module M00121.
4. Porphobilinogen => Hydroxymethylbilane. Reaction R00084 (hemC), as in step 5 of module M00121.
5. Hydroxymethylbilane => Uroporphyrinogen III. Reaction R03165 (QRX60_05660, QRX60_05680, QRX60_08845), as in step 6 of module M00121.
6. Uroporphyrinogen III => Coproporphyrinogen III. Reaction R03197 (hemE), as in step 7 of module M00121.
7. Coproporphyrinogen III => Coproporphyrin III. Coproporphyrinogen III + 3 Oxygen <=> Coproporphyrin III + 3 Hydrogen peroxide (R04178, EC 1.3.3.15). Catalysed by protoporphyrinogen/coproporphyrinogen III oxidase: hemG.
8. Coproporphyrin III => Fe-coproporphyrin III. Fe-coproporphyrin III + 2 H+ <=> Coproporphyrin III + Fe2+ (R11329, EC 4.99.1.9). Catalysed by protoporphyrin/coproporphyrin ferrochelatase: QRX60_38685.
9. Fe-coproporphyrin III => Heme. Fe-coproporphyrin III + 2 Hydrogen peroxide <=> Heme + 2 CO2 + 4 H2O (R11522, EC 1.3.98.5). Catalysed by hydrogen peroxide-dependent heme synthase: QRX60_27020.

## Siroheme biosynthesis, glutamyl-tRNA => siroheme (module M00846, complete in this genome)
1. L-Glutamyl-tRNA(Glu) => (S)-4-Amino-5-oxopentanoate. Reaction R04109 (QRX60_08855), as in step 2 of module M00121.
2. (S)-4-Amino-5-oxopentanoate => 5-Aminolevulinate. Reaction R02272 (QRX60_08425, hemL), as in step 3 of module M00121.
3. 5-Aminolevulinate => Porphobilinogen. Reaction R00036 (hemB), as in step 4 of module M00121.
4. Porphobilinogen => Hydroxymethylbilane. Reaction R00084 (hemC), as in step 5 of module M00121.
5. Hydroxymethylbilane => Uroporphyrinogen III. Reaction R03165 (QRX60_05660, QRX60_05680, QRX60_08845), as in step 6 of module M00121.
6. Uroporphyrinogen III => Precorrin 2. 2 S-Adenosyl-L-methionine + Uroporphyrinogen III <=> 2 S-Adenosyl-L-homocysteine + Precorrin 2 (R03194, EC 2.1.1.107). Catalysed by uroporphyrin-III C-methyltransferase / precorrin-2 dehydrogenase / sirohydrochlorin ferrochelatase: cobA (QRX60_39025); uroporphyrinogen III methyltransferase / synthase: QRX60_08845.
7. Precorrin 2 => Sirohydrochlorin. Precorrin 2 + NAD+ <=> Sirohydrochlorin + NADH + H+ (R03947, EC 1.3.1.76). Catalysed by uroporphyrin-III C-methyltransferase / precorrin-2 dehydrogenase / sirohydrochlorin ferrochelatase: cobA.
8. Sirohydrochlorin => Siroheme. Siroheme + 2 H+ <=> Fe2+ + Sirohydrochlorin (R02864, EC 4.99.1.4). Catalysed by uroporphyrin-III C-methyltransferase / precorrin-2 dehydrogenase / sirohydrochlorin ferrochelatase: cobA.

## Tetrahydrofolate biosynthesis, GTP => THF (module M00126, complete in this genome)
1. GTP => Formamidopyrimidine nucleoside triphosphate. GTP + H2O <=> Formamidopyrimidine nucleoside triphosphate (R00428, EC 3.5.4.16). Catalysed by GTP cyclohydrolase IA: folE (QRX60_36050).
2. Formamidopyrimidine nucleoside triphosphate => 2,5-Diaminopyrimidine nucleoside triphosphate. Formamidopyrimidine nucleoside triphosphate + H2O <=> 2,5-Diaminopyrimidine nucleoside triphosphate + Formate (R05046, EC 3.5.4.16). Catalysed by GTP cyclohydrolase IA: folE.
3. 2,5-Diaminopyrimidine nucleoside triphosphate <=> 2,5-Diamino-6-(5'-triphosphoryl-3',4'-trihydroxy-2'-oxopentyl)-amino-4-oxopyrimidine (R05048, EC 3.5.4.16). Catalysed by GTP cyclohydrolase IA: folE.
4. 2,5-Diamino-6-(5'-triphosphoryl-3',4'-trihydroxy-2'-oxopentyl)-amino-4-oxopyrimidine => 7,8-Dihydroneopterin 3'-triphosphate. 7,8-Dihydroneopterin 3'-triphosphate + H2O <=> 2,5-Diamino-6-(5'-triphosphoryl-3',4'-trihydroxy-2'-oxopentyl)-amino-4-oxopyrimidine (R04639, EC 3.5.4.16). Catalysed by GTP cyclohydrolase IA: folE.
5. 7,8-Dihydroneopterin 3'-triphosphate => Dihydroneopterin phosphate. Reaction R04638. No gene is listed for this step.
6. Dihydroneopterin phosphate => 7,8-Dihydroneopterin. Reaction R04621. No gene is listed for this step.
- Alternative to steps 5-6: 7,8-Dihydroneopterin 3'-triphosphate => 7,8-Dihydroneopterin. 7,8-Dihydroneopterin 3'-triphosphate + 3 H2O <=> 7,8-Dihydroneopterin + 3 Orthophosphate (R04620, EC 3.1.3.1). Catalysed by alkaline phosphatase: phoA (QRX60_27740); alkaline phosphatase D: QRX60_03170, QRX60_50255.
7. 7,8-Dihydroneopterin => 6-(Hydroxymethyl)-7,8-dihydropterin. 7,8-Dihydroneopterin <=> Glycolaldehyde + 6-(Hydroxymethyl)-7,8-dihydropterin (R03504, EC 4.1.2.25). Catalysed by 7,8-dihydroneopterin aldolase/epimerase/oxygenase: folB (QRX60_14680).
8. 6-(Hydroxymethyl)-7,8-dihydropterin => 6-Hydroxymethyl-7,8-dihydropterin diphosphate. ATP + 6-(Hydroxymethyl)-7,8-dihydropterin <=> AMP + 6-Hydroxymethyl-7,8-dihydropterin diphosphate (R03503, EC 2.7.6.3). Catalysed by 2-amino-4-hydroxy-6-hydroxymethyldihydropteridine diphosphokinase: folK (QRX60_14685).
9. From the product of step 7: 6-(Hydroxymethyl)-7,8-dihydropterin => Dihydropteroate. 6-(Hydroxymethyl)-7,8-dihydropterin + 4-Aminobenzoate <=> Dihydropteroate + H2O (R03066, EC 2.5.1.15). Catalysed by dihydropteroate synthase: folP (QRX60_14675), QRX60_21400.
10. From the product of step 8: 6-Hydroxymethyl-7,8-dihydropterin diphosphate => Dihydropteroate. 6-Hydroxymethyl-7,8-dihydropterin diphosphate + 4-Aminobenzoate <=> Diphosphate + Dihydropteroate (R03067, EC 2.5.1.15). Catalysed by dihydropteroate synthase: folP, QRX60_21400.
11. Dihydropteroate => Dihydrofolate. ATP + Dihydropteroate + L-Glutamate <=> ADP + Orthophosphate + Dihydrofolate (R02237, EC 6.3.2.12, 6.3.2.17). Catalysed by dihydrofolate synthase / folylpolyglutamate synthase: QRX60_50270.
12. Dihydrofolate <=> Tetrahydrofolate. Tetrahydrofolate + NAD+ <=> Dihydrofolate + NADH + H+ (R00936, EC 1.5.1.3). Catalysed by dihydrofolate reductase: QRX60_34435. Alternatively: Tetrahydrofolate + NADP+ <=> Dihydrofolate + NADPH + H+ (R00939, EC 1.5.1.3). Catalysed by dihydrofolate reductase: QRX60_34435.

## Pyrimidine ribonucleotide biosynthesis, UMP => UDP/UTP,CDP/CTP (module M00052, complete in this genome)
1. UMP <=> UDP. ATP + UMP <=> ADP + UDP (R00158, EC 2.7.4.22). Catalysed by uridylate kinase: pyrH (QRX60_00810).
2. UDP <=> UTP. ATP + UDP <=> ADP + UTP (R00156, EC 2.7.4.6). Catalysed by nucleoside-diphosphate kinase: ndk (QRX60_50250).
3. UTP => CTP. ATP + UTP + Ammonia <=> ADP + Orthophosphate + CTP (R00571, EC 6.3.4.2). Catalysed by CTP synthase: QRX60_46890. Alternatively: ATP + UTP + L-Glutamine + H2O <=> ADP + Orthophosphate + CTP + L-Glutamate (R00573, EC 6.3.4.2). Catalysed by CTP synthase: QRX60_46890.
4. CTP <=> CDP. ATP + CDP <=> ADP + CTP (R00570, EC 2.7.4.6). Catalysed by nucleoside-diphosphate kinase: ndk.

## NAD biosynthesis, aspartate => quinolinate => NAD (module M00115, complete in this genome)
1. L-Aspartate => Iminoaspartate. L-Aspartate + Oxygen <=> Iminoaspartate + Hydrogen peroxide (R00481, EC 1.4.3.16). Catalysed by L-aspartate oxidase: QRX60_24880.
2. Iminoaspartate => Quinolinate. Quinolinate + 2 H2O + Orthophosphate <=> Iminoaspartate + Glycerone phosphate (R04292, EC 2.5.1.72). Catalysed by quinolinate synthase: nadA (QRX60_24875).
3. Quinolinate => Nicotinate D-ribonucleotide. Nicotinate D-ribonucleotide + Diphosphate + CO2 <=> Quinolinate + 5-Phospho-alpha-D-ribose 1-diphosphate (R03348, EC 2.4.2.19). Catalysed by nicotinate-nucleotide pyrophosphorylase (carboxylating): nadC (QRX60_24885).
4. Nicotinate D-ribonucleotide => Deamino-NAD+. ATP + Nicotinate D-ribonucleotide <=> Diphosphate + Deamino-NAD+ (R03005, EC 2.7.7.18). Catalysed by nicotinate-nucleotide adenylyltransferase: nadD (QRX60_50155).
5. Deamino-NAD+ => NAD+. ATP + Deamino-NAD+ + L-Glutamine + H2O <=> AMP + Diphosphate + NAD+ + L-Glutamate (R00257, EC 6.3.5.1). Catalysed by NAD+ synthase (glutamine-hydrolysing): QRX60_05210.

## Pantothenate biosynthesis, valine/L-aspartate => pantothenate (module M00119, complete in this genome)
1. L-Valine <=> 3-Methyl-2-oxobutanoic acid. L-Valine + 2-Oxoglutarate <=> 3-Methyl-2-oxobutanoic acid + L-Glutamate (R01214, EC 2.6.1.42). Catalysed by branched-chain amino acid aminotransferase: QRX60_22465, QRX60_24640.
2. 3-Methyl-2-oxobutanoic acid => 2-Dehydropantoate. 5,10-Methylenetetrahydrofolate + 3-Methyl-2-oxobutanoic acid + H2O <=> Tetrahydrofolate + 2-Dehydropantoate (R01226, EC 2.1.2.11). Catalysed by 3-methyl-2-oxobutanoate hydroxymethyltransferase: panB (QRX60_05250).
3. 2-Dehydropantoate => (R)-Pantoate. (R)-Pantoate + NADP+ <=> 2-Dehydropantoate + NADPH + H+ (R02472, EC 1.1.1.169). Catalysed by 2-dehydropantoate 2-reductase: QRX60_06150, QRX60_34390, QRX60_37225, QRX60_40425.
4. New starting compound: L-Aspartate => beta-Alanine. L-Aspartate <=> beta-Alanine + CO2 (R00489, EC 4.1.1.11). Catalysed by aspartate 1-decarboxylase: QRX60_14720, QRX60_39225.
5. (R)-Pantoate + beta-Alanine => Pantothenate. ATP + (R)-Pantoate + beta-Alanine <=> AMP + Diphosphate + Pantothenate (R02473, EC 6.3.2.1). Catalysed by pantoate--beta-alanine ligase: panC (QRX60_14715).

## Coenzyme A biosynthesis, pantothenate => CoA (module M00120, complete in this genome)
1. Pantothenate => D-4'-Phosphopantothenate. ATP + Pantothenate <=> ADP + D-4'-Phosphopantothenate (R03018, EC 2.7.1.33). Catalysed by type I pantothenate kinase: coaA (QRX60_10535); type III pantothenate kinase: QRX60_14725.
2. D-4'-Phosphopantothenate => (R)-4'-Phosphopantothenoyl-L-cysteine. CTP + D-4'-Phosphopantothenate + L-Cysteine <=> CMP + Diphosphate + (R)-4'-Phosphopantothenoyl-L-cysteine (R04231, EC 6.3.2.5). Catalysed by phosphopantothenoylcysteine decarboxylase / phosphopantothenate---cysteine ligase: coaBC (QRX60_27575).
3. (R)-4'-Phosphopantothenoyl-L-cysteine => Pantetheine 4'-phosphate. (R)-4'-Phosphopantothenoyl-L-cysteine <=> Pantetheine 4'-phosphate + CO2 (R03269, EC 4.1.1.36). Catalysed by phosphopantothenoylcysteine decarboxylase / phosphopantothenate---cysteine ligase: coaBC.
4. Pantetheine 4'-phosphate => Dephospho-CoA. ATP + Pantetheine 4'-phosphate <=> Diphosphate + Dephospho-CoA (R03035, EC 2.7.7.3). Catalysed by pantetheine-phosphate adenylyltransferase: coaD (QRX60_01755).
5. Dephospho-CoA => CoA. ATP + Dephospho-CoA <=> ADP + CoA (R00130, EC 2.7.1.24). Catalysed by dephospho-CoA kinase: coaE (QRX60_47475).

## Biotin biosynthesis, pimeloyl-ACP/CoA => biotin (module M00123, complete in this genome)
1. Pimeloyl-[acyl-carrier protein] => 8-Amino-7-oxononanoate. Pimeloyl-[acyl-carrier protein] + L-Alanine <=> 8-Amino-7-oxononanoate + Acyl-carrier protein + CO2 (R10124, EC 2.3.1.47). Catalysed by 8-amino-7-oxononanoate synthase: QRX60_00360.
2. New starting compound: Pimeloyl-CoA => 8-Amino-7-oxononanoate. Pimeloyl-CoA + L-Alanine <=> 8-Amino-7-oxononanoate + CoA + CO2 (R03210, EC 2.3.1.47). Catalysed by 8-amino-7-oxononanoate synthase: QRX60_00360.
3. 8-Amino-7-oxononanoate => 7,8-Diaminononanoate. S-Adenosyl-L-methionine + 8-Amino-7-oxononanoate <=> S-Adenosyl-4-methylthio-2-oxobutanoate + 7,8-Diaminononanoate (R03231, EC 2.6.1.62). Catalysed by adenosylmethionine---8-amino-7-oxononanoate aminotransferase: QRX60_24825.
4. 7,8-Diaminononanoate => Dethiobiotin. ATP + 7,8-Diaminononanoate + CO2 <=> ADP + Orthophosphate + Dethiobiotin (R03182, EC 6.3.3.3). Catalysed by dethiobiotin synthetase: bioD (QRX60_24840).
5. Dethiobiotin => Biotin. Dethiobiotin + Sulfur donor + 2 S-Adenosyl-L-methionine + 2 e- + 2 H+ <=> Biotin + 2 L-Methionine + 2 5'-Deoxyadenosine (R01078, EC 2.8.1.6). Catalysed by biotin synthase: bioB (QRX60_24845).

## Adenine ribonucleotide biosynthesis, IMP => ADP,ATP (module M00049, complete in this genome)
1. IMP => N6-(1,2-Dicarboxyethyl)-AMP. GTP + IMP + L-Aspartate <=> GDP + Orthophosphate + N6-(1,2-Dicarboxyethyl)-AMP (R01135, EC 6.3.4.4). Catalysed by adenylosuccinate synthase: QRX60_12960.
2. N6-(1,2-Dicarboxyethyl)-AMP => AMP. N6-(1,2-Dicarboxyethyl)-AMP <=> Fumarate + AMP (R01083, EC 4.3.2.2). Catalysed by adenylosuccinate lyase: purB (QRX60_13170).
3. AMP => ADP. ATP + AMP <=> 2 ADP (R00127, EC 2.7.4.3). Catalysed by adenylate kinase: QRX60_07825.
4. ADP => ATP. ATP + NDP <=> ADP + Nucleoside triphosphate (R00331, EC 2.7.4.6). Catalysed by nucleoside-diphosphate kinase: ndk.

## Lipoic acid biosynthesis, plants and bacteria, octanoyl-ACP => dihydrolipoyl-E2/H (module M00881, complete in this genome)
1. Octanoyl-[acp] => [Lipoyl-carrier protein E2]-N6-octanoyl-L-lysine. Octanoyl-[acp] + Lipoyl-carrier protein E2 <=> [Lipoyl-carrier protein E2]-N6-octanoyl-L-lysine + Acyl-carrier protein (R12427, EC 2.3.1.181). Catalysed by lipoyl(octanoyl) transferase: lipB (QRX60_11370), lipB (QRX60_24570).
2. [Lipoyl-carrier protein E2]-N6-octanoyl-L-lysine => Enzyme N6-(dihydrolipoyl)lysine. [Lipoyl-carrier protein E2]-N6-octanoyl-L-lysine + [Fe-S] cluster scaffold protein carrying a [4Fe-4S]2+ cluster + 2 S-Adenosyl-L-methionine + 2 Reduced [2Fe-2S] ferredoxin + 8 H+ <=> Enzyme N6-(dihydrolipoyl)lysine + [Fe-S] cluster scaffold protein + 2 Hydrogen sulfide + 4 Fe2+ + 2 L-Methionine + 2 5'-Deoxyadenosine + 2 Oxidized [2Fe-2S] ferredoxin (R12423, EC 2.8.1.8). Catalysed by lipoyl synthase: lipA (QRX60_01620), lipA (QRX60_24545).
3. From the substrate of step 1: Octanoyl-[acp] => [Glycine cleavage system H]-N6-octanoyl-L-lysine. Octanoyl-[acp] + Glycine cleavage system H <=> [Glycine cleavage system H]-N6-octanoyl-L-lysine + Acyl-carrier protein (R12428, EC 2.3.1.181). Catalysed by lipoyl(octanoyl) transferase: lipB.
4. [Glycine cleavage system H]-N6-octanoyl-L-lysine => Dihydrolipoylprotein. [Glycine cleavage system H]-N6-octanoyl-L-lysine + [Fe-S] cluster scaffold protein carrying a [4Fe-4S]2+ cluster + 2 S-Adenosyl-L-methionine + 2 Reduced [2Fe-2S] ferredoxin + 8 H+ <=> Dihydrolipoylprotein + [Fe-S] cluster scaffold protein + 2 Hydrogen sulfide + 4 Fe2+ + 2 L-Methionine + 2 5'-Deoxyadenosine + 2 Oxidized [2Fe-2S] ferredoxin (R12424, EC 2.8.1.8). Catalysed by lipoyl synthase: lipA.

## Cobalamin biosynthesis, aerobic, uroporphyrinogen III => precorrin 2 => cobyrinate a,c-diamide (module M00925, partly present)
1. Uroporphyrinogen III => Precorrin 2. Reaction R03194 (cobA, QRX60_08845), as in step 6 of module M00846.
2. Precorrin 2 => Precorrin 3A. S-Adenosyl-L-methionine + Precorrin 2 <=> S-Adenosyl-L-homocysteine + Precorrin 3A + H+ (R03948, EC 2.1.1.130). Catalysed by precorrin-2 C20-methyltransferase / precorrin-3B C17-methyltransferase: QRX60_23665.
3. Precorrin 3A => Precorrin 3B. Precorrin 3A + Oxygen + NADH + H+ <=> Precorrin 3B + NAD+ + H2O (R05217, EC 1.14.13.83). Catalysed by precorrin-3B synthase: QRX60_23655.
4. Precorrin 3B => Precorrin 4. S-Adenosyl-L-methionine + Precorrin 3B <=> S-Adenosyl-L-homocysteine + Precorrin 4 (R05180, EC 2.1.1.131). Catalysed by precorrin-2 C20-methyltransferase / precorrin-3B C17-methyltransferase: QRX60_23665.
5. Precorrin 4 => Precorrin 5. S-Adenosyl-L-methionine + Precorrin 4 <=> S-Adenosyl-L-homocysteine + Precorrin 5 (R05181, EC 2.1.1.133). Catalysed by precorrin-4/cobalt-precorrin-4 C11-methyltransferase: cobM (QRX60_23695).
6. Precorrin 5 => Precorrin 6X. Precorrin 6X + Acetate + S-Adenosyl-L-homocysteine <=> Precorrin 5 + S-Adenosyl-L-methionine + H2O (R05219, EC 2.1.1.152). Catalysed by precorrin-6A synthase: cobF (QRX60_51410).
7. Precorrin 6X => Precorrin 6Y. Precorrin 6Y + NADP+ <=> Precorrin 6X + NADPH + H+ (R05150, EC 1.3.1.54). Catalysed by precorrin-6A/cobalt-precorrin-6A reductase: QRX60_23685.
8. Precorrin 6Y => Precorrin 8X. 2 S-Adenosyl-L-methionine + Precorrin 6Y <=> 2 S-Adenosyl-L-homocysteine + Precorrin 8X + CO2 (R05149, EC 2.1.1.132). Catalysed by precorrin-6B C5,15-methyltransferase / cobalt-precorrin-6B C5,C15-methyltransferase: cbiE (QRX60_23700).
9. Precorrin 8X <=> Hydrogenobyrinate (R05177, EC 5.4.99.61). Catalysed by precorrin-8X/cobalt-precorrin-8 methylmutase: QRX60_23660.
10. Hydrogenobyrinate => Hydrogenobyrinate a,c diamide. Hydrogenobyrinate + 2 L-Glutamine + 2 ATP + 2 H2O <=> Hydrogenobyrinate a,c diamide + 2 Orthophosphate + 2 L-Glutamate + 2 ADP (R05224, EC 6.3.5.9). Catalysed by cobyrinic acid a,c-diamide synthase: QRX60_23715.
11. Hydrogenobyrinate a,c diamide => Cob(II)yrinate a,c diamide. Hydrogenobyrinate a,c diamide + Cobalt ion + ATP + H2O <=> Cob(II)yrinate a,c diamide + Orthophosphate + ADP + H+ (R05227, EC 6.6.1.2). Catalysed by cobaltochelatase CobN: cobN (QRX60_23625).

## De novo pyrimidine biosynthesis, glutamine (+ PRPP) => UMP (module M00051, partly present)
1. L-Glutamine => Carbamoyl phosphate. 2 ATP + L-Glutamine + HCO3- + H2O <=> 2 ADP + Orthophosphate + L-Glutamate + Carbamoyl phosphate (R00575, EC 6.3.5.5). Catalysed by carbamoyl-phosphate synthase large subunit: carB (QRX60_27550); carbamoyl-phosphate synthase small subunit: carA (QRX60_27545).
2. Carbamoyl phosphate => N-Carbamoyl-L-aspartate. Carbamoyl phosphate + L-Aspartate <=> Orthophosphate + N-Carbamoyl-L-aspartate (R01397, EC 2.1.3.2). Catalysed by aspartate carbamoyltransferase catalytic subunit: QRX60_27530.
3. N-Carbamoyl-L-aspartate => (S)-Dihydroorotate. (S)-Dihydroorotate + H2O <=> N-Carbamoyl-L-aspartate (R01993, EC 3.5.2.3). Catalysed by dihydroorotase: QRX60_27535.
4. (S)-Dihydroorotate => Orotate. (S)-Dihydroorotate + Quinone <=> Orotate + Hydroquinone (R01868, EC 1.3.5.2). Catalysed by dihydroorotate dehydrogenase: QRX60_48350. Alternatively: (S)-Dihydroorotate + NAD+ <=> Orotate + H+ + NADH (R01869, EC 1.3.1.14). Catalysed by dihydroorotate dehydrogenase (NAD+) catalytic subunit: QRX60_42175.
5. Orotate + 5-Phospho-alpha-D-ribose 1-diphosphate => Orotidine 5'-phosphate. Orotidine 5'-phosphate + Diphosphate <=> Orotate + 5-Phospho-alpha-D-ribose 1-diphosphate (R01870, EC 2.4.2.10). Catalysed by orotate phosphoribosyltransferase: pyrE (QRX60_12670).
6. Orotidine 5'-phosphate => UMP. Orotidine 5'-phosphate <=> UMP + CO2 (R00965, EC 4.1.1.23). Catalysed by orotidine-5'-phosphate decarboxylase: pyrF (QRX60_27555).

## Riboflavin biosynthesis, plants and bacteria, GTP => riboflavin/FMN/FAD (module M00125, partly present)
1. GTP => 2,5-Diamino-6-(5-phospho-D-ribosylamino)pyrimidin-4(3H)-one. GTP + 4 H2O <=> Formate + 2,5-Diamino-6-(5-phospho-D-ribosylamino)pyrimidin-4(3H)-one + 2 Orthophosphate (R00425, EC 3.5.4.25). Catalysed by GTP cyclohydrolase II: ribA (QRX60_17190), ribA (QRX60_40500); 3,4-dihydroxy 2-butanone 4-phosphate synthase / GTP cyclohydrolase II: QRX60_27765.
